One subsystem of Path2Models BMID000000140723, a genome-scale metabolic model of Salmonella dublin (strain CT_02021853): 19 reactions and 18 genes.
The model assigns no subsystems; reactions are grouped by the KEGG pathway of their KEGG reaction, so a group may be only a fragment of its pathway. Arrows are two-way because the pipeline did not curate directions.

1. Biotinyl-5'-AMP:apo-[carboxylase] ligase (AMP-forming), EC 6.3.4.10, 6.3.4.11, 6.3.4.15, 6.3.4.9
   H(+) + AMP + Holo-[carboxylase] <-> biotinyl-5'-AMP + Apo-[carboxylase]  (intracellular)
   Genes: SeD_A4546

2. biotin:CoA ligase (AMP-forming), EC 6.2.1.11, 6.3.4.10, 6.3.4.11, 6.3.4.15, 6.3.4.9
   H(+) + ATP + biotin <-> diphosphate(3-) + biotinyl-5'-AMP  (intracellular)
   Genes: SeD_A4546

3. 6-Carboxyhyxanoate:CoA ligase (AMP-forming), EC 6.2.1.14
   diphosphate(3-) + AMP + pimeloyl-CoA(5-) <-> CoA + pimelate(2-) + ATP  (intracellular)
   Genes: MetaCyc_GH9O_2721_MONOMER

4. 7,8-Diaminononanoate:carbon-dioxide cyclo-ligase, EC 6.3.3.3
   3 H(+) + dethiobiotin(1-) + ADP + phosphate <-> 7,8-diaminononanoate cation + CO(2) + ATP  (intracellular)
   Genes: SeD_A0892 or SeD_A1850 or MetaCyc_GH9O_1819_MONOMER or MetaCyc_GH9O_2719_MONOMER

5. 6-Carboxyhexanoyl-CoA:L-alanine C-carboxyhexanoyltransferase (decarboxylating), EC 2.3.1.47
   H(+) + L-alanine zwitterion + pimeloyl-CoA(5-) <-> 8-amino-7-oxononanoic acid zwitterion + CoA + CO(2)  (intracellular)
   Genes: SeD_A0890 or MetaCyc_GH9O_2721_MONOMER

6. S-Adenosyl-L-methionine:8-amino-7-oxononanoate aminotransferase, EC 2.6.1.62
   8-amino-7-oxononanoic acid zwitterion + S-adenosyl-L-methionine <-> 7,8-diaminononanoate cation + S-adenosyl-4-methylthio-2-oxobutanoate  (intracellular)
   Genes: SeD_A0888 or MetaCyc_GH9O_2723_MONOMER

7. RXN-11484.c, EC 2.3.1.47
   8-amino-7-oxononanoic acid zwitterion + CO(2) + holo-[acyl-carrier protein] <-> Pimelyl-[acyl-carrier protein] + L-alanine zwitterion  (intracellular)
   Genes: SeD_A0890

8. pimelyl-[acyl-carrier protein] methyl ester hydrolase, EC 3.1.1.85
   Pimelyl-[acyl-carrier protein] + methanol <-> Pimelyl-[acyl-carrier protein] methyl ester + H2O  (intracellular)
   Genes: SeD_A3879

9. pimelyl-[acyl-carrier protein]-methyl-ester:NADP+ oxidoreductase, EC 1.3.1.10
   H(+) + NADPH + Enoylpimeloyl-[acp] methyl ester <-> Pimelyl-[acyl-carrier protein] methyl ester + NADP(+)  (intracellular)
   Genes: SeD_A1632

10. 3-hydroxyglutaryl-[acp]-methyl-ester:NADP+ oxidoreductase, EC 1.1.1.100
   H(+) + NADPH + 3-Ketoglutaryl-[acp] methyl ester <-> NADP(+) + 3-Hydroxyglutaryl-[acp] methyl ester  (intracellular)
   Genes: SeD_A2174

11. 3-hydroxyglutaryl-[acp]-methyl-ester hydro-lyase, EC 4.2.1.59
   H2O + Enoylglutaryl-[acp] methyl ester <-> 3-Hydroxyglutaryl-[acp] methyl ester  (intracellular)
   Genes: SeD_A0249

12. glutaryl-[acp]-methyl-ester:NADP+ oxidoreductase, EC 1.3.1.10
   H(+) + NADPH + Enoylglutaryl-[acp] methyl ester <-> NADP(+) + Glutaryl-[acp] methyl ester  (intracellular)
   Genes: SeD_A1632

13. glutaryl-[acp]-methyl-ester:malonyl-[acyl-carrier protein] C-acyltransferase (decarboxylating), EC 2.3.1.179, 2.3.1.41
   CO(2) + holo-[acyl-carrier protein] + 3-Ketopimeloyl-[acp] methyl ester <-> carboxyacetyl-[acyl-carrier protein] + Glutaryl-[acp] methyl ester  (intracellular)
   Genes: SeD_A2731 or SeD_A2172

14. S-adenosyl-L-methionine:malonyl-CoA O-methyltransferase, EC 2.1.1.197
   H(+) + S-adenosyl-L-homocysteine + Malonyl-[acp] methyl ester <-> S-adenosyl-L-methionine + carboxyacetyl-[acyl-carrier protein]  (intracellular)
   Genes: SeD_A0891

15. dethiobiotin:sulfur sulfurtransferase, EC 2.8.1.6
   2 H(+) + dethiobiotin(1-) + 2 S-adenosyl-L-methionine + 2 e(-) + a sulfur acceptor <-> biotin + 2 5'-deoxyadenosine + 2 L-methionine zwitterion  (intracellular)
   Genes: SeD_A0889

16. Biotin sulfoxide reductase, EC 1.-.-.-
   H2O + biotin + NADP(+) <-> H(+) + biotinate sulfoxide + NADPH  (intracellular)
   Genes: SeD_A4027

17. malonyl-[acyl-carrier protein]-methyl-ester:malonyl-[acyl-carrier protein] C-acyltransferase, EC 2.3.1.179, 2.3.1.41
   CO(2) + holo-[acyl-carrier protein] + 3-Ketoglutaryl-[acp] methyl ester <-> carboxyacetyl-[acyl-carrier protein] + Malonyl-[acp] methyl ester  (intracellular)
   Genes: SeD_A2731 or SeD_A2172

18. 3-hydroxypimeloyl-[acp]-methyl-ester:NADP+ oxidoreductase, EC 1.1.1.100
   H(+) + NADPH + 3-Ketopimeloyl-[acp] methyl ester <-> NADP(+) + 3-Hydroxypimeloyl-[acp] methyl ester  (intracellular)
   Genes: SeD_A2174

19. 3-hydroxypimeloyl-[acp]-methyl-ester hydro-lyase, EC 4.2.1.59
   H2O + Enoylpimeloyl-[acp] methyl ester <-> 3-Hydroxypimeloyl-[acp] methyl ester  (intracellular)
   Genes: SeD_A0249

Genes: SeD_A4546, SeD_A0889, SeD_A0892, SeD_A1850, MetaCyc_GH9O_1819_MONOMER, MetaCyc_GH9O_2719_MONOMER, SeD_A0888, MetaCyc_GH9O_2723_MONOMER, SeD_A0890, MetaCyc_GH9O_2721_MONOMER, SeD_A3879, SeD_A0891, SeD_A2174, SeD_A0249, SeD_A1632, SeD_A2731, SeD_A2172, SeD_A4027

Subsystem: Biotin metabolism